Transport, periplasmatic in Helicobacter pylori R055a
Subsystem of AGORA2 Helicobacter pylori R055a, a genome-scale metabolic model of Helicobacter pylori R055a, version 2.01. It holds 217 reactions.
Reactions are grouped by the subsystem they have in other AGORA2 strains.

reaction | equation | compartment | EC | gene rule | PMID
meso-2,6-Diaminoheptanedioate diffusion extracellular to periplasm | meso-2,6-Diaminoheptanedioate [extracellular] ⇌ meso-2,6-Diaminoheptanedioate [periplasm] | several | - | - | -
M-diaminopimelic acid ABC transport, periplasmatic | meso-2,6-Diaminoheptanedioate [periplasm] + ATP [cytoplasm] + H2O [cytoplasm] → meso-2,6-Diaminoheptanedioate [cytoplasm] + ADP [cytoplasm] + H+ [cytoplasm] + phosphate [cytoplasm] | several | - | - | -
7-Aminoclonazepam diffusion extracellular to periplasm | 7-Aminoclonazepam [extracellular] ⇌ 7-Aminoclonazepam [periplasm] | several | - | - | -
7-Aminoclonazepam transport, reversible, hypothetical reaction, periplasmatic | 7-Aminoclonazepam [periplasm] ⇌ 7-Aminoclonazepam [cytoplasm] | several | - | - | -
acetoacetate diffusion extracellular to periplasm | Acetoacetate [extracellular] ⇌ Acetoacetate [periplasm] | several | - | - | -
Acetoacetate Transport via Proton Symport, periplasmatic | Acetoacetate [periplasm] + H+ [periplasm] ⇌ Acetoacetate [cytoplasm] + H+ [cytoplasm] | several | - | - | -
Adenine diffusion extracellular to periplasm | Adenine [extracellular] ⇌ Adenine [periplasm] | several | - | - | -
Adenosylcobalamin diffusion extracellular to periplasm | Adenosylcobalamin [extracellular] ⇌ Adenosylcobalamin [periplasm] | several | - | - | -
Adenosylcobalamin transport via ABC system, periplasmatic | Adenosylcobalamin [periplasm] + ATP [cytoplasm] + H2O [cytoplasm] → Adenosylcobalamin [cytoplasm] + ADP [cytoplasm] + H+ [cytoplasm] + phosphate [cytoplasm] | several | - | - | -
2-Oxoglutarate diffusion extracellular to periplasm | 2-Oxoglutarate [extracellular] ⇌ 2-Oxoglutarate [periplasm] | several | - | - | -
2-oxoglutarate reversible transport via symport, periplasmatic | 2-Oxoglutarate [periplasm] + H+ [periplasm] ⇌ 2-Oxoglutarate [cytoplasm] + H+ [cytoplasm] | several | - | - | -
L-alanyl-L-aspartate diffusion extracellular to periplasm | L-alanyl-L-aspartate [extracellular] ⇌ L-alanyl-L-aspartate [periplasm] | several | - | - | -
L-alanyl-L-aspartate transport via ABC system, periplasmatic | L-alanyl-L-aspartate [periplasm] + ATP [cytoplasm] + H2O [cytoplasm] → ADP [cytoplasm] + L-alanyl-L-aspartate [cytoplasm] + H+ [cytoplasm] + phosphate [cytoplasm] | several | - | - | -
L-alanyl-L-glutamine diffusion extracellular to periplasm | L-alanyl-L-glutamine [extracellular] ⇌ L-alanyl-L-glutamine [periplasm] | several | - | - | -
L-alanyl-L-glutamine transport via ABC system, periplasmatic | L-alanyl-L-glutamine [periplasm] + ATP [cytoplasm] + H2O [cytoplasm] → ADP [cytoplasm] + L-alanyl-L-glutamine [cytoplasm] + H+ [cytoplasm] + phosphate [cytoplasm] | several | - | - | -
L-alanyl-L-glutamate diffusion extracellular to periplasm | L-alanyl-L-glutamate [extracellular] ⇌ L-alanyl-L-glutamate [periplasm] | several | - | - | -
L-alanyl-L-glutamate transport via ABC system, periplasmatic | L-alanyl-L-glutamate [periplasm] + ATP [cytoplasm] + H2O [cytoplasm] → ADP [cytoplasm] + L-alanyl-L-glutamate [cytoplasm] + H+ [cytoplasm] + phosphate [cytoplasm] | several | - | - | -
L-alanylglycine diffusion extracellular to periplasm | L-alanylglycine [extracellular] ⇌ L-alanylglycine [periplasm] | several | - | - | -
L-alanylglycine transport via ABC system, periplasmatic | L-alanylglycine [periplasm] + ATP [cytoplasm] + H2O [cytoplasm] → ADP [cytoplasm] + L-alanylglycine [cytoplasm] + H+ [cytoplasm] + phosphate [cytoplasm] | several | - | - | -
L-alanyl-L-histidine diffusion extracellular to periplasm | L-alanyl-L-histidine [extracellular] ⇌ L-alanyl-L-histidine [periplasm] | several | - | - | -
L-alanyl-L-histidine transport via ABC system, periplasmatic | L-alanyl-L-histidine [periplasm] + ATP [cytoplasm] + H2O [cytoplasm] → ADP [cytoplasm] + L-alanyl-L-histidine [cytoplasm] + H+ [cytoplasm] + phosphate [cytoplasm] | several | - | - | -
L-alanyl-L-leucine diffusion extracellular to periplasm | L-alanyl-L-leucine [extracellular] ⇌ L-alanyl-L-leucine [periplasm] | several | - | - | -
L-alanyl-L-leucine transport via ABC system, periplasmatic | L-alanyl-L-leucine [periplasm] + ATP [cytoplasm] + H2O [cytoplasm] → ADP [cytoplasm] + L-alanyl-L-leucine [cytoplasm] + H+ [cytoplasm] + phosphate [cytoplasm] | several | - | - | -
L-alanyl-L-threonine diffusion extracellular to periplasm | L-alanyl-L-threonine [extracellular] ⇌ L-alanyl-L-threonine [periplasm] | several | - | - | -
L-alanyl-L-threonine transport via ABC system, periplasmatic | L-alanyl-L-threonine [periplasm] + ATP [cytoplasm] + H2O [cytoplasm] → ADP [cytoplasm] + L-alanyl-L-threonine [cytoplasm] + H+ [cytoplasm] + phosphate [cytoplasm] | several | - | - | -
L-alanine diffusion extracellular to periplasm | L-alanine [extracellular] ⇌ L-alanine [periplasm] | several | - | - | -
L-Alanine Reversible Transport via Proton Symport, periplasmatic | L-alanine [periplasm] + H+ [periplasm] ⇌ L-alanine [cytoplasm] + H+ [cytoplasm] | several | - | - | -
7-Amino Nitrozepam diffusion extracellular to periplasm | 7-Amino Nitrozepam [extracellular] ⇌ 7-Amino Nitrozepam [periplasm] | several | - | - | -
7-Amino Nitrozepam transport, reversible, hypothetical reaction, periplasmatic | 7-Amino Nitrozepam [periplasm] ⇌ 7-Amino Nitrozepam [cytoplasm] | several | - | - | -
L-arginine diffusion extracellular to periplasm | L-arginine [extracellular] ⇌ L-arginine [periplasm] | several | - | - | -
L arginine transport in via proton symport, periplasmatic | L-arginine [periplasm] + H+ [periplasm] → L-arginine [cytoplasm] + H+ [cytoplasm] | several | - | - | -
L-asparagine diffusion extracellular to periplasm | L-asparagine [extracellular] ⇌ L-asparagine [periplasm] | several | - | - | -
L-asparagine reversible transport via proton symport, periplasmatic | L-asparagine [periplasm] + H+ [periplasm] ⇌ L-asparagine [cytoplasm] + H+ [cytoplasm] | several | - | - | -
L-aspartate diffusion extracellular to periplasm | L-aspartate [extracellular] ⇌ L-aspartate [periplasm] | several | - | - | -
L-aspartate reversible transport via proton symport, periplasmatic | L-aspartate [periplasm] + H+ [periplasm] ⇌ L-aspartate [cytoplasm] + H+ [cytoplasm] | several | - | - | -
Biotin diffusion extracellular to periplasm | Biotin [extracellular] ⇌ Biotin [periplasm] | several | - | - | -
butyrate diffusion extracellular to periplasm | Butyrate [extracellular] ⇌ Butyrate [periplasm] | several | - | - | -
Butyrate Transport via Proton Symport, Reversible, periplasmatic | Butyrate [periplasm] + H+ [periplasm] ⇌ Butyrate [cytoplasm] + H+ [cytoplasm] | several | - | - | -
Benzamide transport via proton symport, periplasm | Benzamide [periplasm] + H+ [periplasm] ⇌ Benzamide [cytoplasm] + H+ [cytoplasm] | several | - | - | -
beta-glucuronidase reaction product export Benzoate, periplasmatic | benzoate [cytoplasm] → benzoate [periplasm] | several | - | - | -
benzoate diffusion extracellular to periplasm | benzoate [extracellular] ⇌ benzoate [periplasm] | several | - | - | -
chenodeoxycholate diffusion extracellular to periplasm | chenodeoxycholate [extracellular] ⇌ chenodeoxycholate [periplasm] | several | - | - | -
calcium(2+) diffusion extracellular to periplasm | calcium(2+) [extracellular] ⇌ calcium(2+) [periplasm] | several | 3.6.3.8 | - | -
Calcium transport via proton antiport, irreversible, periplasmatic | calcium(2+) [periplasm] + H+ [cytoplasm] → calcium(2+) [cytoplasm] + H+ [periplasm] | several | - | - | -
cadmium transport out via ABC system, periplasmatic | ATP [cytoplasm] + Cadmium [cytoplasm] + H2O [cytoplasm] → ADP [cytoplasm] + Cadmium [periplasm] + H+ [cytoplasm] + phosphate [cytoplasm] | several | - | - | -
Cadmium diffusion extracellular to periplasm | Cadmium [extracellular] ⇌ Cadmium [periplasm] | several | - | - | -
L-cysteinylglycine diffusion extracellular to periplasm | L-cysteinylglycine [extracellular] ⇌ L-cysteinylglycine [periplasm] | several | - | - | -
L-cysteinylglycine transport via ABC system, periplasmatic | ATP [cytoplasm] + L-cysteinylglycine [periplasm] + H2O [cytoplasm] → ADP [cytoplasm] + L-cysteinylglycine [cytoplasm] + H+ [cytoplasm] + phosphate [cytoplasm] | several | - | - | -
Chloramphenicol diffusion extracellular to periplasm | Chloramphenicol [extracellular] ⇌ Chloramphenicol [periplasm] | several | - | - | -
Chloramphenicol transport, reversible, hypothetical reaction, periplasmatic | Chloramphenicol [periplasm] ⇌ Chloramphenicol [cytoplasm] | several | - | - | -
Cholate diffusion extracellular to periplasm | Cholate [extracellular] ⇌ Cholate [periplasm] | several | - | - | -
Chloride diffusion extracellular to periplasm | Chloride [extracellular] ⇌ Chloride [periplasm] | several | - | - | -
Major Facilitator(MFS) TCDB:2.A.1.14.6, periplasmatic | Chloride [periplasm] ⇌ Chloride [cytoplasm] | several | - | - | -
carbon dioxide diffusion extracellular to periplasm | CO2 [extracellular] ⇌ CO2 [periplasm] | several | - | - | -
CO2 Transporter via Diffusion, periplasmatic | CO2 [periplasm] ⇌ CO2 [cytoplasm] | several | - | - | -
Co2+ diffusion extracellular to periplasm | Co2+ [extracellular] ⇌ Co2+ [periplasm] | several | - | - | -
cobalt transport in/out via permease (no H+), periplasmatic | Co2+ [cytoplasm] ⇌ Co2+ [periplasm] | several | - | - | -
Cu2+ diffusion extracellular to periplasm | Cu2+ [extracellular] ⇌ Cu2+ [periplasm] | several | - | - | -
Copper transport via ABC system, periplasmatic | ATP [cytoplasm] + Cu2+ [periplasm] + H2O [cytoplasm] → ADP [cytoplasm] + Cu2+ [cytoplasm] + H+ [cytoplasm] + phosphate [cytoplasm] | several | - | - | -
Copper export via ATPase, periplasmatic | ATP [cytoplasm] + Cu2+ [cytoplasm] + H2O [cytoplasm] → ADP [cytoplasm] + Cu2+ [periplasm] + H+ [cytoplasm] + phosphate [cytoplasm] | several | - | - | -
L-cysteine diffusion extracellular to periplasm | L-cysteine [extracellular] ⇌ L-cysteine [periplasm] | several | - | - | -
L-cysteine reversible transport via proton symport, periplasmatic | L-cysteine [periplasm] + H+ [periplasm] ⇌ L-cysteine [cytoplasm] + H+ [cytoplasm] | several | - | - | -
Clonazepam diffusion extracellular to periplasm | Clonazepam [extracellular] ⇌ Clonazepam [periplasm] | several | - | - | -
Clonazepam transport, reversible, hypothetical reaction, periplasmatic | Clonazepam [periplasm] ⇌ Clonazepam [cytoplasm] | several | - | - | -
deoxycholic acid diffusion extracellular to periplasm | deoxycholic acid [extracellular] ⇌ deoxycholic acid [periplasm] | several | - | - | -
laurate diffusion extracellular to periplasm | laurate [extracellular] ⇌ laurate [periplasm] | several | - | - | -
Fatty acid (dodecanoate) transport via facilitated irreversible diffusion, periplasmatic | laurate [periplasm] ⇌ laurate [cytoplasm] | several | - | - | -
glycochenodeoxycholate diffusion extracellular to periplasm | glycochenodeoxycholate [extracellular] ⇌ glycochenodeoxycholate [periplasm] | several | - | - | -
Fe2+ diffusion extracellular to periplasm | Fe2+ [extracellular] ⇌ Fe2+ [periplasm] | several | - | - | -
iron (II) transport via ABC system, periplasmatic | ATP [cytoplasm] + Fe2+ [periplasm] + H2O [cytoplasm] → ADP [cytoplasm] + Fe2+ [cytoplasm] + H+ [cytoplasm] + phosphate [cytoplasm] | several | - | - | -
Fe3+ diffusion extracellular to periplasm | Fe3+ [extracellular] ⇌ Fe3+ [periplasm] | several | - | - | -
iron (III) transport via ABC system, periplasmatic | ATP [cytoplasm] + Fe3+ [periplasm] + H2O [cytoplasm] → ADP [cytoplasm] + Fe3+ [cytoplasm] + H+ [cytoplasm] + phosphate [cytoplasm] | several | 3.6.3.30 | - | -
Folate diffusion extracellular to periplasm | Folate [extracellular] ⇌ Folate [periplasm] | several | - | - | -
FOLt, periplasmatic | Folate [periplasm] + H+ [periplasm] ⇌ Folate [cytoplasm] + H+ [cytoplasm] | several | - | - | -
Fumarate diffusion extracellular to periplasm | Fumarate [extracellular] ⇌ Fumarate [periplasm] | several | - | - | -
fumarate reversible transport via symport, periplasmatic | Fumarate [periplasm] + H+ [periplasm] ⇌ Fumarate [cytoplasm] + H+ [cytoplasm] | several | - | - | -
D-Galactose diffusion extracellular to periplasm | D-Galactose [extracellular] ⇌ D-Galactose [periplasm] | several | - | - | -
D-Galactose Transport via Proton Symport, periplasmatic | D-Galactose [periplasm] + 2 H+ [periplasm] ⇌ D-Galactose [cytoplasm] + 2 H+ [cytoplasm] | several | - | - | -
Glycocholate diffusion extracellular to periplasm | glycocholate [extracellular] ⇌ glycocholate [periplasm] | several | - | - | -
D-gluconate diffusion extracellular to periplasm | D-gluconate [extracellular] ⇌ D-gluconate [periplasm] | several | - | - | -
D-gluconate transport via proton symport, reversible, periplasmatic | D-gluconate [periplasm] + H+ [periplasm] ⇌ D-gluconate [cytoplasm] + H+ [cytoplasm] | several | - | - | -
D-glucose diffusion extracellular to periplasm | D-glucose [extracellular] ⇌ D-glucose [periplasm] | several | - | - | -
D-glucose transport in via proton symport, periplasmatic | D-glucose [periplasm] + H+ [periplasm] → D-glucose [cytoplasm] + H+ [cytoplasm] | several | - | - | -
L-glutamine diffusion extracellular to periplasm | L-glutamine [extracellular] ⇌ L-glutamine [periplasm] | several | - | - | -
L-glutamate diffusion extracellular to periplasm | L-glutamate [extracellular] ⇌ L-glutamate [periplasm] | several | - | - | -
Na+/glutamate symport (reversible), periplasmatic | L-glutamate [periplasm] + Sodium [periplasm] ⇌ L-glutamate [cytoplasm] + Sodium [cytoplasm] | several | - | - | -
Glycyl-L-asparagine diffusion extracellular to periplasm | Glycyl-L-asparagine [extracellular] ⇌ Glycyl-L-asparagine [periplasm] | several | - | - | -
Glycyl-L-asparagine transport via ABC system, periplasmatic | ATP [cytoplasm] + Glycyl-L-asparagine [periplasm] + H2O [cytoplasm] → ADP [cytoplasm] + Glycyl-L-asparagine [cytoplasm] + H+ [cytoplasm] + phosphate [cytoplasm] | several | - | - | -
Glycyl-L-aspartate diffusion extracellular to periplasm | Glycyl-L-aspartate [extracellular] ⇌ Glycyl-L-aspartate [periplasm] | several | - | - | -
Glycyl-L-aspartate transport via ABC system, periplasmatic | ATP [cytoplasm] + Glycyl-L-aspartate [periplasm] + H2O [cytoplasm] → ADP [cytoplasm] + Glycyl-L-aspartate [cytoplasm] + H+ [cytoplasm] + phosphate [cytoplasm] | several | - | - | -
glycine betaine diffusion extracellular to periplasm | glycine betaine [extracellular] ⇌ glycine betaine [periplasm] | several | - | - | -
Glycine betaine transport via ABC system, periplasmatic | ATP [cytoplasm] + glycine betaine [periplasm] + H2O [cytoplasm] → ADP [cytoplasm] + glycine betaine [cytoplasm] + H+ [cytoplasm] + phosphate [cytoplasm] | several | - | - | -
Gly-Cys diffusion extracellular to periplasm | Gly-Cys [extracellular] ⇌ Gly-Cys [periplasm] | several | - | - | -
Gly-Cys ABC transporter, periplasmatic | ATP [cytoplasm] + Gly-Cys [periplasm] + H2O [cytoplasm] → ADP [cytoplasm] + Gly-Cys [cytoplasm] + H+ [cytoplasm] + phosphate [cytoplasm] | several | - | - | -
Glycyl-L-glutamine diffusion extracellular to periplasm | Glycyl-L-glutamine [extracellular] ⇌ Glycyl-L-glutamine [periplasm] | several | - | - | -
Glycyl-L-glutamine transport via ABC system, periplasmatic | ATP [cytoplasm] + Glycyl-L-glutamine [periplasm] + H2O [cytoplasm] → ADP [cytoplasm] + Glycyl-L-glutamine [cytoplasm] + H+ [cytoplasm] + phosphate [cytoplasm] | several | - | - | -
Glycyl-L-glutamate diffusion extracellular to periplasm | Glycyl-L-glutamate [extracellular] ⇌ Glycyl-L-glutamate [periplasm] | several | - | - | -
Glycyl-L-glutamate transport via ABC system, periplasmatic | ATP [cytoplasm] + Glycyl-L-glutamate [periplasm] + H2O [cytoplasm] → ADP [cytoplasm] + Glycyl-L-glutamate [cytoplasm] + H+ [cytoplasm] + phosphate [cytoplasm] | several | - | - | -
Glycylleucine diffusion extracellular to periplasm | Glycylleucine [extracellular] ⇌ Glycylleucine [periplasm] | several | - | - | -
Transport of Glycylleucine by the Apical Pept1 Amino Acid Transporters, periplasmatic | Glycylleucine [periplasm] + H+ [periplasm] → Glycylleucine [cytoplasm] + H+ [cytoplasm] | several | - | - | -
Glycyl-L-methionine diffusion extracellular to periplasm | Glycyl-L-methionine [extracellular] ⇌ Glycyl-L-methionine [periplasm] | several | - | - | -
Glycyl-L-methionine transport via ABC system, periplasmatic | ATP [cytoplasm] + Glycyl-L-methionine [periplasm] + H2O [cytoplasm] → ADP [cytoplasm] + Glycyl-L-methionine [cytoplasm] + H+ [cytoplasm] + phosphate [cytoplasm] | several | - | - | -
Glycylphenylalanine diffusion extracellular to periplasm | Glycylphenylalanine [extracellular] ⇌ Glycylphenylalanine [periplasm] | several | - | - | -
Glycyl-L-phenylalanine transport via ABC system, periplasmatic | ATP [cytoplasm] + Glycylphenylalanine [periplasm] + H2O [cytoplasm] → ADP [cytoplasm] + Glycylphenylalanine [cytoplasm] + H+ [cytoplasm] + phosphate [cytoplasm] | several | - | - | -
Glycylproline diffusion extracellular to periplasm | Glycylproline [extracellular] ⇌ Glycylproline [periplasm] | several | - | - | -
Glycyl-L-proline transport via ABC system, periplasmatic | ATP [cytoplasm] + Glycylproline [periplasm] + H2O [cytoplasm] → ADP [cytoplasm] + Glycylproline [cytoplasm] + H+ [cytoplasm] + phosphate [cytoplasm] | several | - | - | -
Glycyl-L-tyrosine diffusion extracellular to periplasm | Glycyl-L-tyrosine [extracellular] ⇌ Glycyl-L-tyrosine [periplasm] | several | - | - | -
Glycyl-L-tyrosine transport via ABC system, periplasmatic | ATP [cytoplasm] + Glycyl-L-tyrosine [periplasm] + H2O [cytoplasm] → ADP [cytoplasm] + Glycyl-L-tyrosine [cytoplasm] + H+ [cytoplasm] + phosphate [cytoplasm] | several | - | - | -
Glycine diffusion extracellular to periplasm | Glycine [extracellular] ⇌ Glycine [periplasm] | several | - | - | -
Water diffusion extracellular to periplasm | H2O [extracellular] ⇌ H2O [periplasm] | several | - | - | -
H2O Transport via Diffusion, periplasmatic | H2O [periplasm] ⇌ H2O [cytoplasm] | several | - | - | -
Hydrogen sulfide diffusion extracellular to periplasm | Hydrogen sulfide [extracellular] ⇌ Hydrogen sulfide [periplasm] | several | - | - | -
h2s transport (diffusion), periplasmatic | Hydrogen sulfide [periplasm] ⇌ Hydrogen sulfide [cytoplasm] | several | - | - | -
Mercury (Hg+2) ABC transporter, periplasmatic | ATP [cytoplasm] + H2O [cytoplasm] + Hg2+ [cytoplasm] → ADP [cytoplasm] + H+ [cytoplasm] + Hg2+ [periplasm] + phosphate [cytoplasm] | several | - | - | -
Hg2+ diffusion extracellular to periplasm | Hg2+ [extracellular] ⇌ Hg2+ [periplasm] | several | - | - | -
L-histidine diffusion extracellular to periplasm | L-histidine [extracellular] ⇌ L-histidine [periplasm] | several | - | - | -
L-histidine reversible transport via proton symport, periplasmatic | H+ [periplasm] + L-histidine [periplasm] ⇌ H+ [cytoplasm] + L-histidine [cytoplasm] | several | - | - | -
Hypoxanthine diffusion extracellular to periplasm | Hypoxanthine [extracellular] ⇌ Hypoxanthine [periplasm] | several | - | - | -
Hypoxanthine Transport, periplasmatic | Hypoxanthine [periplasm] ⇌ Hypoxanthine [cytoplasm] | several | - | - | -
proton diffusion extracellular to periplasm | H+ [extracellular] ⇌ H+ [periplasm] | several | - | - | -
L-isoleucine diffusion extracellular to periplasm | L-isoleucine [extracellular] ⇌ L-isoleucine [periplasm] | several | - | - | -
L-isoleucine reversible transport via proton symport, periplasmatic | H+ [periplasm] + L-isoleucine [periplasm] ⇌ H+ [cytoplasm] + L-isoleucine [cytoplasm] | several | - | - | -
potassium diffusion extracellular to periplasm | potassium [extracellular] ⇌ potassium [periplasm] | several | - | - | -
potassium transport via uniport reversible (facilitated diffusion), periplasmatic | potassium [periplasm] ⇌ potassium [cytoplasm] | several | - | - | -
ZN2t4, periplasmatic | H+ [periplasm] + potassium [periplasm] + Zinc [cytoplasm] ⇌ H+ [cytoplasm] + potassium [cytoplasm] + Zinc [periplasm] | several | - | - | -
Zinc diffusion extracellular to periplasm | Zinc [extracellular] ⇌ Zinc [periplasm] | several | - | - | -
L-lactate diffusion extracellular to periplasm | L-lactate [extracellular] ⇌ L-lactate [periplasm] | several | - | - | -
L-Lactate Reversible Transport via Proton Symport, periplasmatic | H+ [periplasm] + L-lactate [periplasm] ⇌ H+ [cytoplasm] + L-lactate [cytoplasm] | several | - | - | -
L-leucine diffusion extracellular to periplasm | L-leucine [extracellular] ⇌ L-leucine [periplasm] | several | - | - | -
L-leucine reversible transport via proton symport, periplasmatic | H+ [periplasm] + L-leucine [periplasm] ⇌ H+ [cytoplasm] + L-leucine [cytoplasm] | several | - | - | -
Glycodeoxycholic Acid diffusion extracellular to periplasm | Glycodeoxycholic Acid [extracellular] ⇌ Glycodeoxycholic Acid [periplasm] | several | - | - | -
(S)-malate(2-) diffusion extracellular to periplasm | L-malate [extracellular] ⇌ L-malate [periplasm] | several | - | - | -
na1[c]/malate symporter, periplasmatic | L-malate [periplasm] + Sodium [periplasm] ⇌ L-malate [cytoplasm] + Sodium [cytoplasm] | several | - | - | -
L-malate reversible transport via proton symport, periplasmatic | H+ [periplasm] + L-malate [periplasm] ⇌ H+ [cytoplasm] + L-malate [cytoplasm] | several | - | - | -
L-methionyl-L-alanine diffusion extracellular to periplasm | L-methionyl-L-alanine [extracellular] ⇌ L-methionyl-L-alanine [periplasm] | several | - | - | -
L-methionyl-L-alanine transport via ABC system, periplasmatic | ATP [cytoplasm] + H2O [cytoplasm] + L-methionyl-L-alanine [periplasm] → ADP [cytoplasm] + H+ [cytoplasm] + L-methionyl-L-alanine [cytoplasm] + phosphate [cytoplasm] | several | - | - | -
L-methionine-R-sulfoxide diffusion extracellular to periplasm | L-methionine-R-sulfoxide [extracellular] ⇌ L-methionine-R-sulfoxide [periplasm] | several | - | - | -
L-methionine R-oxide transport via ABC system, periplasmatic | ATP [cytoplasm] + H2O [cytoplasm] + L-methionine-R-sulfoxide [periplasm] → ADP [cytoplasm] + H+ [cytoplasm] + L-methionine-R-sulfoxide [cytoplasm] + phosphate [cytoplasm] | several | - | - | -
L-Methionine Sulfoxide diffusion extracellular to periplasm | L-Methionine Sulfoxide [extracellular] ⇌ L-Methionine Sulfoxide [periplasm] | several | - | - | -
L-methionine S-oxide transport via ABC system, periplasmatic | ATP [cytoplasm] + H2O [cytoplasm] + L-Methionine Sulfoxide [periplasm] → ADP [cytoplasm] + H+ [cytoplasm] + L-Methionine Sulfoxide [cytoplasm] + phosphate [cytoplasm] | several | - | - | -
D-Methionine diffusion extracellular to periplasm | D-Methionine [extracellular] ⇌ D-Methionine [periplasm] | several | - | - | -
D-methionine transport via ABC system, periplasmatic | ATP [cytoplasm] + H2O [cytoplasm] + D-Methionine [periplasm] → ADP [cytoplasm] + H+ [cytoplasm] + D-Methionine [cytoplasm] + phosphate [cytoplasm] | several | - | - | -
L-methionine diffusion extracellular to periplasm | L-methionine [extracellular] ⇌ L-methionine [periplasm] | several | - | - | -
L-methionine transport via ABC system, periplasmatic | ATP [cytoplasm] + H2O [cytoplasm] + L-methionine [periplasm] → ADP [cytoplasm] + H+ [cytoplasm] + L-methionine [cytoplasm] + phosphate [cytoplasm] | several | - | - | -
magnesium diffusion extracellular to periplasm | magnesium [extracellular] ⇌ magnesium [periplasm] | several | - | - | -
magnesium transport via ABC system, periplasmatic | ATP [cytoplasm] + H2O [cytoplasm] + magnesium [periplasm] → ADP [cytoplasm] + H+ [cytoplasm] + magnesium [cytoplasm] + phosphate [cytoplasm] | several | - | - | -
magnesium transport in/out via permease (no H+), periplasmatic | magnesium [cytoplasm] ⇌ magnesium [periplasm] | several | - | - | -
Menaquinone Secretion/ Uptake (Menaquinone 8), periplasmatic | Menaquinone 8 [cytoplasm] ⇌ Menaquinone 8 [periplasm] | several | - | - | -
Menaquinone 8 diffusion extracellular to periplasm | Menaquinone 8 [extracellular] ⇌ Menaquinone 8 [periplasm] | several | - | - | -
Mn2+ diffusion extracellular to periplasm | Mn2+ [extracellular] ⇌ Mn2+ [periplasm] | several | - | - | -
manganese transport in via proton symport, periplasmatic | H+ [periplasm] + Mn2+ [periplasm] → H+ [cytoplasm] + Mn2+ [cytoplasm] | several | - | - | -
Sodium diffusion extracellular to periplasm | Sodium [extracellular] ⇌ Sodium [periplasm] | several | - | - | -
nark, periplasmatic | Nitrite [cytoplasm] → Nitrite [periplasm] | several | - | - | -
Nitrite diffusion extracellular to periplasm | Nitrite [extracellular] ⇌ Nitrite [periplasm] | several | - | - | -
sodium transport out via proton antiport, periplasmatic | H+ [periplasm] + Sodium [cytoplasm] → H+ [cytoplasm] + Sodium [periplasm] | several | - | - | -
Nicotinamide transport by proton symport reversible, periplasmatic | H+ [cytoplasm] + Nicotinamide [cytoplasm] ⇌ H+ [periplasm] + Nicotinamide [periplasm] | several | - | - | -
Nicotinamide diffusion extracellular to periplasm | Nicotinamide [extracellular] ⇌ Nicotinamide [periplasm] | several | - | - | -
Nitrosochloramphenicol diffusion extracellular to periplasm | Nitrosochloramphenicol [extracellular] ⇌ Nitrosochloramphenicol [periplasm] | several | - | - | -
Nitrosochloramphenicol transport, reversible, hypothetical reaction, periplasmatic | Nitrosochloramphenicol [periplasm] ⇌ Nitrosochloramphenicol [cytoplasm] | several | - | - | -
Transport of Ammonium ion, periplasmatic | Ammonium [periplasm] ⇌ Ammonium [cytoplasm] | several | - | - | -
Ammonium diffusion extracellular to periplasm | Ammonium [extracellular] ⇌ Ammonium [periplasm] | several | - | - | -
nickel diffusion extracellular to periplasm | nickel [extracellular] ⇌ nickel [periplasm] | several | - | - | -
nickel transport via ABC system, periplasmatic | ATP [cytoplasm] + H2O [cytoplasm] + nickel [periplasm] → ADP [cytoplasm] + H+ [cytoplasm] + nickel [cytoplasm] + phosphate [cytoplasm] | several | - | - | -
Nitrazepam, Benzalin, Neozepam diffusion extracellular to periplasm | Nitrazepam, Benzalin, Neozepam [extracellular] ⇌ Nitrazepam, Benzalin, Neozepam [periplasm] | several | - | - | -
Nitrazepam transport, reversible, hypothetical reaction, periplasmatic | Nitrazepam, Benzalin, Neozepam [periplasm] ⇌ Nitrazepam, Benzalin, Neozepam [cytoplasm] | several | - | - | -
O2 transport in via diffusion, periplasmatic | O2 [periplasm] → O2 [cytoplasm] | several | - | - | -
O2 diffusion extracellular to periplasm | O2 [extracellular] ⇌ O2 [periplasm] | several | - | - | -
Lead diffusion extracellular to periplasm | Lead [extracellular] ⇌ Lead [periplasm] | several | - | - | -
Lead (Pb+2) ABC transporter, periplasmatic | ATP [cytoplasm] + H2O [cytoplasm] + Lead [cytoplasm] → ADP [cytoplasm] + H+ [cytoplasm] + Lead [periplasm] + phosphate [cytoplasm] | several | - | - | -
Protoheme diffusion extracellular to periplasm | Protoheme [extracellular] ⇌ Protoheme [periplasm] | several | - | - | -
Heme transport via ABC system, periplasmatic | ATP [cytoplasm] + H2O [cytoplasm] + Protoheme [periplasm] → ADP [cytoplasm] + H+ [cytoplasm] + Protoheme [cytoplasm] + phosphate [cytoplasm] | several | - | - | -
L-phenylalanine diffusion extracellular to periplasm | L-phenylalanine [extracellular] ⇌ L-phenylalanine [periplasm] | several | - | - | -
L-phenylalanine reversible transport via proton symport, periplasmatic | H+ [periplasm] + L-phenylalanine [periplasm] ⇌ H+ [cytoplasm] + L-phenylalanine [cytoplasm] | several | - | - | -
Pimelate diffusion extracellular to periplasm | Pimelate [extracellular] ⇌ Pimelate [periplasm] | several | - | - | -
pimelate transport via diffusion, reversible, periplasmatic | Pimelate [periplasm] ⇌ Pimelate [cytoplasm] | several | - | - | -
Transport of Orthophosphate, periplasmatic | H+ [periplasm] + phosphate [periplasm] ⇌ H+ [cytoplasm] + phosphate [cytoplasm] | several | - | - | -
hydrogenphosphate diffusion extracellular to periplasm | phosphate [extracellular] ⇌ phosphate [periplasm] | several | - | - | -
(R)-Pantothenate diffusion extracellular to periplasm | (R)-Pantothenate [extracellular] ⇌ (R)-Pantothenate [periplasm] | several | - | - | -
Pantothenate sodium symporter, periplasmatic | Sodium [periplasm] + (R)-Pantothenate [periplasm] → Sodium [cytoplasm] + (R)-Pantothenate [cytoplasm] | several | - | - | -
Diphosphate export via proton symport, periplasmatic | H+ [cytoplasm] + Diphosphate [cytoplasm] → H+ [periplasm] + Diphosphate [periplasm] | several | - | - | -
Diphosphate diffusion extracellular to periplasm | Diphosphate [extracellular] ⇌ Diphosphate [periplasm] | several | - | - | -
L-proline diffusion extracellular to periplasm | L-proline [extracellular] ⇌ L-proline [periplasm] | several | - | - | -
Transport of Proline via Pat4, periplasmatic | L-proline [periplasm] ⇌ L-proline [cytoplasm] | several | - | - | -
L-proline transport via ABC system, periplasmatic | ATP [cytoplasm] + H2O [cytoplasm] + L-proline [periplasm] → ADP [cytoplasm] + H+ [cytoplasm] + phosphate [cytoplasm] + L-proline [cytoplasm] | several | - | - | -
L proline transport in via proton symport, periplasmatic | H+ [periplasm] + L-proline [periplasm] → H+ [cytoplasm] + L-proline [cytoplasm] | several | - | - | -
Na+/Proline-L Symporter, periplasmatic | Sodium [periplasm] + L-proline [periplasm] → Sodium [cytoplasm] + L-proline [cytoplasm] | several | - | - | -
Putrescine diffusion extracellular to periplasm | Putrescine [extracellular] ⇌ Putrescine [periplasm] | several | - | - | -
putrescine transport in via proton symport, periplasmatic | H+ [periplasm] + Putrescine [periplasm] → H+ [cytoplasm] + Putrescine [cytoplasm] | several | - | - | -
Pyridoxine diffusion extracellular to periplasm | Pyridoxine [extracellular] ⇌ Pyridoxine [periplasm] | several | - | - | -
Pyridoxine transport via ECF transporter, periplasmatic | ATP [cytoplasm] + H2O [cytoplasm] + Pyridoxine [periplasm] → ADP [cytoplasm] + H+ [cytoplasm] + phosphate [cytoplasm] + Pyridoxine [cytoplasm] | several | - | - | -
pyruvate diffusion extracellular to periplasm | Pyruvate [extracellular] ⇌ Pyruvate [periplasm] | several | - | - | -
Transport of Pyruvate Reversible via Proton Symport, periplasmatic | H+ [periplasm] + Pyruvate [periplasm] ⇌ H+ [cytoplasm] + Pyruvate [cytoplasm] | several | - | - | -
Riboflavin diffusion extracellular to periplasm | Riboflavin [extracellular] ⇌ Riboflavin [periplasm] | several | - | - | -
riboflavin transport in via proton symport reversible, periplasmatic | H+ [periplasm] + Riboflavin [periplasm] ⇌ H+ [cytoplasm] + Riboflavin [cytoplasm] | several | - | - | -
L-serine diffusion extracellular to periplasm | L-serine [extracellular] ⇌ L-serine [periplasm] | several | - | - | -
Major Facilitator (Mfs) Tcdb:2.A.18.8.1, periplasmatic | H+ [periplasm] + L-serine [periplasm] → H+ [cytoplasm] + L-serine [cytoplasm] | several | - | - | -
Major Facilitator (Mfs) Tcdb:2.A.1.44.1, periplasmatic | L-serine [periplasm] ⇌ L-serine [cytoplasm] | several | - | - | -
sulfate diffusion extracellular to periplasm | sulfate [extracellular] ⇌ sulfate [periplasm] | several | - | - | -
sulfate transport in via proton symport, periplasmatic | H+ [periplasm] + sulfate [periplasm] ⇌ H+ [cytoplasm] + sulfate [cytoplasm] | several | - | - | -
Spermidine diffusion extracellular to periplasm | Spermidine [extracellular] ⇌ Spermidine [periplasm] | several | - | - | -
spermidine transport via ABC system, periplasmatic | ATP [cytoplasm] + H2O [cytoplasm] + Spermidine [periplasm] → ADP [cytoplasm] + H+ [cytoplasm] + phosphate [cytoplasm] + Spermidine [cytoplasm] | several | 3.6.3.31 | - | -
Succinate diffusion extracellular to periplasm | Succinate [extracellular] ⇌ Succinate [periplasm] | several | - | - | -
succinate transport via proton symport, periplasmatic | H+ [periplasm] + Succinate [periplasm] ⇌ H+ [cytoplasm] + Succinate [cytoplasm] | several | - | - | -
Taurine diffusion extracellular to periplasm | Taurine [extracellular] ⇌ Taurine [periplasm] | several | - | - | -
Taurocholate diffusion extracellular to periplasm | taurocholate [extracellular] ⇌ taurocholate [periplasm] | several | - | - | -
taurochenodeoxycholate diffusion extracellular to periplasm | taurochenodeoxycholate [extracellular] ⇌ taurochenodeoxycholate [periplasm] | several | - | - | -
Taurodeoxycholic acid diffusion extracellular to periplasm | Taurodeoxycholic acid [extracellular] ⇌ Taurodeoxycholic acid [periplasm] | several | - | - | -
Thiamin diffusion extracellular to periplasm | Thiamin [extracellular] ⇌ Thiamin [periplasm] | several | - | - | -
Thiamine Transport in via Proton Antiport, periplasmatic | H+ [cytoplasm] + Thiamin [periplasm] ⇌ H+ [periplasm] + Thiamin [cytoplasm] | several | - | - | -
Thymidine diffusion extracellular to periplasm | Thymidine [extracellular] ⇌ Thymidine [periplasm] | several | - | - | -
Thymidine Transport in via Proton Symport Reversible, periplasmatic | H+ [periplasm] + Thymidine [periplasm] ⇌ H+ [cytoplasm] + Thymidine [cytoplasm] | several | - | - | -
tetradecanoate (n-C14:0) diffusion extracellular to periplasm | tetradecanoate (n-C14:0) [extracellular] ⇌ tetradecanoate (n-C14:0) [periplasm] | several | - | - | -
Tetradecanoate transport via proton symport, periplasmatic | H+ [periplasm] + tetradecanoate (n-C14:0) [periplasm] → H+ [cytoplasm] + tetradecanoate (n-C14:0) [cytoplasm] | several | - | - | -
Urea diffusion extracellular to periplasm | Urea [extracellular] ⇌ Urea [periplasm] | several | - | - | -
Urea Transport via Facilitate Diffusion, periplasmatic | Urea [periplasm] ⇌ Urea [cytoplasm] | several | - | - | -
L-valine diffusion extracellular to periplasm | L-valine [extracellular] ⇌ L-valine [periplasm] | several | - | - | -
L-valine reversible transport via proton symport, periplasmatic | H+ [periplasm] + L-valine [periplasm] ⇌ H+ [cytoplasm] + L-valine [cytoplasm] | several | - | - | -